agita_genomic (mishakula-group/Dechloromonas_agitata_GSM): adipate degradation
Organism: an organism or community that the file does not name
44 reactions and 5 genes.

1. Succinate:CoA ligase (ADP-forming), EC 6.2.1.5
   ATP-c0 + CoA-c0 + Succinate-c0 <-> Phosphate-c0 + ADP-c0 + Succinyl-CoA-c0  (cytosol)
   Genes: NZ_KI912532_1_1792599_1793756 and NZ_KI912532_1_1793771_1794661

2. Itaconate:CoA ligase (ADP-forming), EC 6.2.1.5
   H+-c0 + ATP-c0 + CoA-c0 + Itaconate-c0 <-> Phosphate-c0 + ADP-c0 + Itaconyl-CoA-c0  (cytosol)
   Genes: NZ_KI912532_1_1792599_1793756 and NZ_KI912532_1_1793771_1794661

3. Succinyl-CoA:acetyl-CoA C-acyltransferase, EC 2.3.1.16
   CoA-c0 + 3-Oxoadipyl-CoA-c0 -> Acetyl-CoA-c0 + Succinyl-CoA-c0  (cytosol)
   Genes: NZ_KI912532_1_2268105_2269373

4. 3-Hydroxypropionyl-CoA hydro-lyase, EC 4.2.1.17
   3-Hydroxypropanoyl-CoA-c0 <-> H2O-c0 + Acrylyl-CoA-c0  (cytosol)
   Genes: NZ_KI912532_1_2270378_2272243

5. 3-Hydroxyisopentyl-CoA hydro-lyase, EC 4.2.1.17
   3-Hydroxyisovaleryl-CoA-c0 <-> H2O-c0 + H+-c0 + Dimethylacryloyl-CoA-c0  (cytosol)
   Genes: NZ_KI912532_1_2270378_2272243

6. (S)-3-Hydroxydodecanoyl-CoA hydro-lyase, EC 4.2.1.17
   (S)-3-Hydroxydodecanoyl-CoA-c0 <-> H2O-c0 + (2E)-Dodecenoyl-CoA-c0  (cytosol)
   Genes: NZ_KI912532_1_2270378_2272243

7. (2S,3S)-3-Hydroxy-2-methylbutanoyl-CoA hydro-liase, EC 4.2.1.17
   2-methyl-3-hydroxy-butyryl-CoA-c0 <-> H2O-c0 + Tiglyl-CoA-c0  (cytosol)
   Genes: NZ_KI912532_1_2270378_2272243

8. Enoyl-CoA-hydratase-1, EC 4.2.1.17
   H2O-c0 + H+-c0 + Tiglyl-CoA-c0 <-> 3-Hydroxy-2-methyl-butyryl-CoA  (cytosol)
   Genes: NZ_KI912532_1_2270378_2272243

9. (S)-3-Hydroxyisobutyryl-CoA hydro-lyase, EC 4.2.1.17
   H2O-c0 + Methacrylyl-CoA-c0 <-> (S)-3-Hydroxyisobutyryl-CoA-c0  (cytosol)
   Genes: NZ_KI912532_1_2270378_2272243

10. (S)-3-Hydroxyhexadecanoyl-CoA hydro-lyase, EC 4.2.1.17
   (S)-3-Hydroxyhexadecanoyl-CoA-c0 <-> H2O-c0 + (2E)-Hexadecenoyl-CoA-c0  (cytosol)
   Genes: NZ_KI912532_1_2270378_2272243

11. (S)-3-Hydroxytetradecanoyl-CoA hydro-lyase, EC 4.2.1.17
   (S)-3-Hydroxytetradecanoyl-CoA-c0 <-> H2O-c0 + (2E)-Tetradecenoyl-CoA-c0  (cytosol)
   Genes: NZ_KI912532_1_2270378_2272243

12. (S)-Hydroxydecanoyl-CoA hydro-lyase, EC 4.2.1.17
   (S)-Hydroxydecanoyl-CoA-c0 <-> H2O-c0 + (2E)-Decenoyl-CoA-c0  (cytosol)
   Genes: NZ_KI912532_1_2270378_2272243

13. (S)-Hydroxyoctanoyl-CoA hydro-lyase, EC 4.2.1.17
   (S)-Hydroxyoctanoyl-CoA-c0 <-> H2O-c0 + (2E)-Octenoyl-CoA-c0  (cytosol)
   Genes: NZ_KI912532_1_2270378_2272243

14. (S)-Hydroxyhexanoyl-CoA hydro-lyase, EC 4.2.1.17
   (S)-Hydroxyhexanoyl-CoA-c0 <-> H2O-c0 + (2E)-Hexenoyl-CoA-c0  (cytosol)
   Genes: NZ_KI912532_1_2270378_2272243

15. cis-2-Methyl-5-isopropylhexa-2,5-dienoyl-CoA hydro-lyase, EC 4.2.1.17
   H2O-c0 + cis-2-Methyl-5-isopropylhexa-2,5-dienoyl-CoA <-> 3-Hydroxy-2,6-dimethyl-5-methylene-heptanoyl-CoA  (cytosol)
   Genes: NZ_KI912532_1_2270378_2272243

16. trans-2-Methyl-5-isopropylhexa-2,5-dienoyl-CoA hydro-lyase, EC 4.2.1.17
   H2O-c0 + trans-2-Methyl-5-isopropylhexa-2,5-dienoyl-CoA <-> 3-Hydroxy-2,6-dimethyl-5-methylene-heptanoyl-CoA  (cytosol)
   Genes: NZ_KI912532_1_2270378_2272243

17. (3S)-3-hydroxyacyl-CoA hydro-lyase, EC 4.2.1.17
   H2O-c0 + 5-Carboxy-2-pentenoyl-CoA <-> H+-c0 + (3S)-3-Hydroxyadipyl-CoA-c0  (cytosol)
   Genes: NZ_KI912532_1_2270378_2272243

18. (S)-3-Hydroxyhexadecanoyl-CoA:NAD+ oxidoreductase, EC 1.1.1.35
   NAD-c0 + (S)-3-Hydroxyhexadecanoyl-CoA-c0 <-> H+-c0 + NADH-c0 + 3-Oxopalmitoyl-CoA-c0  (cytosol)
   Genes: NZ_KI912532_1_2270363_2272231

19. (S)-3-hydroxydodecanoyl-CoA:NAD+ oxidoreductase, EC 1.1.1.35
   NAD-c0 + (S)-3-Hydroxydodecanoyl-CoA-c0 <-> H+-c0 + NADH-c0 + 3-Oxododecanoyl-CoA-c0  (cytosol)
   Genes: NZ_KI912532_1_2270363_2272231

20. (S)-hydroxydecanoyl-CoA:NAD+ oxidoreductase, EC 1.1.1.35
   NAD-c0 + (S)-Hydroxydecanoyl-CoA-c0 <-> H+-c0 + NADH-c0 + 3-Oxodecanoyl-CoA-c0  (cytosol)
   Genes: NZ_KI912532_1_2270363_2272231

21. (S)-hydroxyoctanoyl-CoA:NAD+ oxidoreductase, EC 1.1.1.35
   NAD-c0 + (S)-Hydroxyoctanoyl-CoA-c0 <-> H+-c0 + NADH-c0 + 3-Oxooctanoyl-CoA-c0  (cytosol)
   Genes: NZ_KI912532_1_2270363_2272231

22. (S)-hydroxyhexanoyl-CoA:NAD+ oxidoreductase, EC 1.1.1.35
   NAD-c0 + (S)-Hydroxyhexanoyl-CoA-c0 <-> H+-c0 + NADH-c0 + 3-Oxohexanoyl-CoA-c0  (cytosol)
   Genes: NZ_KI912532_1_2270363_2272231

23. 3alpha,7alpha,24-trihydroxy-5beta-cholestanoyl-CoA:NAD+ oxidoreductase, EC 1.1.1.35
   NAD-c0 + 3alpha,7alpha,24-Trihydroxy-5beta-cholestanoyl-CoA <-> H+-c0 + NADH-c0 + 3alpha,7alpha-Dihydroxy-5beta-24-oxocholestanoyl-CoA  (cytosol)
   Genes: NZ_KI912532_1_2270363_2272231

24. 3alpha,7alpha,12alpha,24-tetrahydroxy-5beta-cholestanoyl-CoA:NAD+ oxidoreductase, EC 1.1.1.35
   NAD-c0 + 3alpha,7alpha,12alpha,24-Tetrahydroxy-5beta-cholestanoyl-CoA-c0 <-> H+-c0 + NADH-c0 + 3alpha,7alpha,12alpha-Trihydroxy-5beta-24-oxocholestanoyl-CoA  (cytosol)
   Genes: NZ_KI912532_1_2270363_2272231

25. 3alpha,7alpha,12alpha,24-tetrahydroxy-5beta-cholestanoyl-CoA:NAD+ oxidoreductase, EC 1.1.1.35
   NAD-c0 + (24R,25R)-3alpha,7alpha,12alpha,24-Tetrahydroxy-5beta-cholestan-26- oyl-CoA <-> H+-c0 + NADH-c0 + 3alpha,7alpha,12alpha-Trihydroxy-5beta-24-oxocholestanoyl-CoA  (cytosol)
   Genes: NZ_KI912532_1_2270363_2272231

26. (3S)-3-Hydroxyacyl-CoA:NAD+ oxidoreductase, EC 1.1.1.35
   NAD-c0 + (Hydroxymethylphenyl)succinyl-CoA-c0 <-> H+-c0 + NADH-c0 + Benzoylsuccinyl-CoA  (cytosol)
   Genes: NZ_KI912532_1_2270363_2272231

27. (S)-3-hydroxyacyl-CoA:NAD+ oxidoreductase, EC 1.1.1.35
   H+-c0 + NADH-c0 + 3-Oxoadipyl-CoA-c0 -> NAD-c0 + (3S)-3-Hydroxyadipyl-CoA-c0  (cytosol)
   Genes: NZ_KI912532_1_2270363_2272231

28. (S)-3-Hydroxybutanoyl-CoA:NAD+ oxidoreductase, EC 1.1.1.35
   NAD-c0 + (S)-3-Hydroxybutyryl-CoA-c0 -> H+-c0 + NADH-c0 + Acetoacetyl-CoA-c0  (cytosol)
   Genes: NZ_KI912532_1_2270363_2272231 Closed in the default model.

29. (3S)-3-Hydroxyacyl-CoA:NAD+ oxidoreductase, EC 1.1.1.35
   NAD-c0 + (S)-3-Hydroxyacyl-CoA-c0 <-> H+-c0 + NADH-c0 + 3-Oxoacyl-CoA-c0  (cytosol)
   Genes: NZ_KI912532_1_2270363_2272231

30. (S)-3-Hydroxytetradecanoyl-CoA:NAD+ oxidoreductase, EC 1.1.1.35
   H+-c0 + NADH-c0 + 3-Oxotetradecanoyl-CoA-c0 -> NAD-c0 + (S)-3-Hydroxytetradecanoyl-CoA-c0  (cytosol)
   Genes: NZ_KI912532_1_2270363_2272231

31. rxn07680, EC 1.1.1.35
   NAD-c0 + 3-Hydroxy-OPC8-CoA <-> H+-c0 + NADH-c0 + 3-Oxo-OPC8-CoA  (cytosol)
   Genes: NZ_KI912532_1_2270363_2272231

32. rxn07684, EC 1.1.1.35
   NAD-c0 + 3-Hydroxy-OPC6-CoA <-> H+-c0 + NADH-c0 + 3-Oxo-OPC6-CoA  (cytosol)
   Genes: NZ_KI912532_1_2270363_2272231

33. rxn07688, EC 1.1.1.35
   NAD-c0 + 3-Hydroxy-OPC4-CoA <-> H+-c0 + NADH-c0 + 3-Oxo-OPC4-CoA  (cytosol)
   Genes: NZ_KI912532_1_2270363_2272231

34. 3-hydroxy-5-methylhex-4-enoyl-CoA:NAD+ oxidoreductase, EC 1.1.1.35
   NAD-c0 + 3-Hydroxy-5-methylhex-4-enoyl-CoA <-> H+-c0 + NADH-c0 + 5-Methyl-3-oxo-4-hexenoyl-CoA  (cytosol)
   Genes: NZ_KI912532_1_2270363_2272231

35. Enoyl-CoA hydratase, EC 4.2.1.17
   H2O-c0 + H+-c0 + Methacrylyl-CoA-c0 <-> 3-Hydroxyisobutyryl-CoA  (cytosol)
   Genes: NZ_KI912532_1_2270378_2272243

36. 3-Hydroxy-2-methylpropanoate:NAD+ oxidoreductase, EC 1.1.1.35
   NAD-c0 + (2R)-3-hydroxy-2-methylpropanoate <-> H+-c0 + NADH-c0 + (S)-Methylmalonate semialdehyde-c0  (cytosol)
   Genes: NZ_KI912532_1_2270363_2272231

37. 3-hydroxyacyl-CoA dehydrogenase (3-oxooctadecanoyl-CoA), EC 1.1.1.35
   NAD-c0 + (S)-3-Hydroxyoctadecanoyl-CoA-c0 -> H+-c0 + NADH-c0 + 3-Oxostearoyl-CoA-c0  (cytosol)
   Genes: NZ_KI912532_1_2270363_2272231

38. (3S)-3-Hydroxyacyl-CoA hydro-lyase, EC 4.2.1.17
   (S)-3-Hydroxyacyl-CoA-c0 <-> H2O-c0 + trans-2-Enoyl-CoA  (cytosol)
   Genes: NZ_KI912532_1_2270378_2272243

39. (3R)-3-Hydroxyacyl-CoA hydro-lyase, EC 4.2.1.17
   (R)-3-Hydroxyacyl-CoA <-> H2O-c0 + cis-2,3-Dehydroacyl-CoA  (cytosol)
   Genes: NZ_KI912532_1_2270378_2272243

40. rxn07679, EC 4.2.1.17
   3-Hydroxy-OPC8-CoA <-> H2O-c0 + trans-2-Enoyl-OPC8-CoA  (cytosol)
   Genes: NZ_KI912532_1_2270378_2272243

41. rxn07683, EC 4.2.1.17
   3-Hydroxy-OPC6-CoA <-> H2O-c0 + trans-2-Enoyl-OPC6-CoA  (cytosol)
   Genes: NZ_KI912532_1_2270378_2272243

42. rxn07687, EC 4.2.1.17
   3-Hydroxy-OPC4-CoA <-> H2O-c0 + trans-2-Enoyl-OPC4-CoA  (cytosol)
   Genes: NZ_KI912532_1_2270378_2272243

43. 3-hydroxy-5-methylhex-4-enoyl-CoA hydro-lyase, EC 4.2.1.17
   H2O-c0 + (2E)-5-Methylhexa-2,4-dienoyl-CoA <-> 3-Hydroxy-5-methylhex-4-enoyl-CoA  (cytosol)
   Genes: NZ_KI912532_1_2270378_2272243

44. 3-hydroxyacyl-CoA dehydratase (3-hydroxyoctadecanoyl-CoA), EC 4.2.1.17
   (S)-3-Hydroxyoctadecanoyl-CoA-c0 <-> H2O-c0 + (2E)-Octadecenoyl-CoA-c0  (cytosol)
   Genes: NZ_KI912532_1_2270378_2272243